Pathway: 2-Oxocarboxylic acid metabolism - Francisella tularensis subsp. novicida U112
KEGG pathway ftx01210
Organism: Francisella tularensis subsp. novicida U112 (Prokaryotes > Bacteria > other Gammaproteobacteria > Francisella)
Projected from a reference pathway through KEGG orthologs, so not all of it need apply to this organism.
Class: Pathway map

[Valine/isoleucine biosynthesis, pyruvate => valine / 2-oxobutanoate => isoleucine (module M00019, complete in this genome)]
Step 1: Pyruvate => (S)-2-Acetolactate. (S)-2-Acetolactate + CO2 <=> 2 Pyruvate (R00226, EC 2.2.1.6). Catalysed by acetolactate synthase I/II/III large subunit: ilvB (AW25_966); acetolactate synthase I/III small subunit: AW25_967.
Step 2: (S)-2-Acetolactate <=> 3-Hydroxy-3-methyl-2-oxobutanoic acid (R05071, EC 1.1.1.86). Catalysed by ketol-acid reductoisomerase: ilvC (AW25_968).
Step 3: 3-Hydroxy-3-methyl-2-oxobutanoic acid => (R)-2,3-Dihydroxy-3-methylbutanoate. (R)-2,3-Dihydroxy-3-methylbutanoate + NADP+ <=> 3-Hydroxy-3-methyl-2-oxobutanoic acid + NADPH + H+ (R04440, EC 1.1.1.86). Catalysed by ketol-acid reductoisomerase: ilvC.
  Alternative to steps 2-3: (S)-2-Acetolactate => (R)-2,3-Dihydroxy-3-methylbutanoate. (R)-2,3-Dihydroxy-3-methylbutanoate + NADP+ <=> (S)-2-Acetolactate + NADPH + H+ (R04439, EC 1.1.1.86). Catalysed by ketol-acid reductoisomerase: ilvC.
Step 4: (R)-2,3-Dihydroxy-3-methylbutanoate => 3-Methyl-2-oxobutanoic acid. (R)-2,3-Dihydroxy-3-methylbutanoate <=> 3-Methyl-2-oxobutanoic acid + H2O (R04441, EC 4.2.1.9). Catalysed by dihydroxy-acid dehydratase: ilvD (AW25_965).
Step 5: 3-Methyl-2-oxobutanoic acid <=> L-Valine. L-Valine + 2-Oxoglutarate <=> 3-Methyl-2-oxobutanoic acid + L-Glutamate (R01214, EC 2.6.1.42). Catalysed by branched-chain amino acid aminotransferase: ilvE (AW25_137).
Step 6: New starting compound: 2-Oxobutanoate => (S)-2-Aceto-2-hydroxybutanoate. Pyruvate + 2-Oxobutanoate <=> (S)-2-Aceto-2-hydroxybutanoate + CO2 (R08648, EC 2.2.1.6). Catalysed by acetolactate synthase I/II/III large subunit: ilvB; acetolactate synthase I/III small subunit: AW25_967.
Step 7: (S)-2-Aceto-2-hydroxybutanoate <=> (R)-3-Hydroxy-3-methyl-2-oxopentanoate (R05069, EC 1.1.1.86). Catalysed by ketol-acid reductoisomerase: ilvC.
Step 8: (R)-3-Hydroxy-3-methyl-2-oxopentanoate => (R)-2,3-Dihydroxy-3-methylpentanoate. (R)-2,3-Dihydroxy-3-methylpentanoate + NADP+ <=> (R)-3-Hydroxy-3-methyl-2-oxopentanoate + NADPH + H+ (R05068, EC 1.1.1.86). Catalysed by ketol-acid reductoisomerase: ilvC.
Step 9: (R)-2,3-Dihydroxy-3-methylpentanoate => (S)-3-Methyl-2-oxopentanoic acid. (R)-2,3-Dihydroxy-3-methylpentanoate <=> (S)-3-Methyl-2-oxopentanoic acid + H2O (R05070, EC 4.2.1.9). Catalysed by dihydroxy-acid dehydratase: ilvD.
Step 10: (S)-3-Methyl-2-oxopentanoic acid <=> L-Isoleucine. L-Isoleucine + 2-Oxoglutarate <=> (S)-3-Methyl-2-oxopentanoic acid + L-Glutamate (R02199, EC 2.6.1.42). Catalysed by branched-chain amino acid aminotransferase: ilvE.

[Citrate cycle, first carbon oxidation, oxaloacetate => 2-oxoglutarate (module M00010, complete in this genome)]
Step 1: Oxaloacetate + Acetyl-CoA => Citrate. Citrate + CoA <=> Acetyl-CoA + H2O + Oxaloacetate (R00351, EC 2.3.3.1). Catalysed by citrate synthase: gltA (AW25_349).
Step 2: Citrate => Isocitrate. Citrate <=> cis-Aconitate + H2O (R01325, EC 4.2.1.3). Catalysed by aconitate hydratase: acnA (AW25_366). Then: Isocitrate <=> cis-Aconitate + H2O (R01900, EC 4.2.1.3). Catalysed by aconitate hydratase: acnA. Alternatively: Citrate <=> Isocitrate (R01324, EC 4.2.1.3). Catalysed by aconitate hydratase: acnA.
Step 3: Isocitrate => 2-Oxoglutarate. Isocitrate + NADP+ <=> Oxalosuccinate + NADPH + H+ (R01899, EC 1.1.1.42). Catalysed by isocitrate dehydrogenase: AW25_567. Then: Oxalosuccinate <=> 2-Oxoglutarate + CO2 (R00268, EC 1.1.1.42). Catalysed by isocitrate dehydrogenase: AW25_567. Alternatively: Isocitrate + NADP+ <=> 2-Oxoglutarate + CO2 + NADPH + H+ (R00267, EC 1.1.1.42). Catalysed by isocitrate dehydrogenase: AW25_567.

[Leucine biosynthesis, 2-oxoisovalerate => 2-oxoisocaproate (module M00432, complete in this genome)]
Step 1: 3-Methyl-2-oxobutanoic acid + Acetyl-CoA => alpha-Isopropylmalate. alpha-Isopropylmalate + CoA <=> Acetyl-CoA + 3-Methyl-2-oxobutanoic acid + H2O (R01213, EC 2.3.3.13). Catalysed by 2-isopropylmalate synthase: AW25_138.
Step 2: alpha-Isopropylmalate => (2R,3S)-3-Isopropylmalate. alpha-Isopropylmalate <=> 2-Isopropylmaleate + H2O (R03968, EC 4.2.1.33). Catalysed by 3-isopropylmalate/(R)-2-methylmalate dehydratase large subunit: leuC (AW25_139); 3-isopropylmalate/(R)-2-methylmalate dehydratase small subunit: leuD (AW25_140). Then: (2R,3S)-3-Isopropylmalate <=> 2-Isopropylmaleate + H2O (R04001, EC 4.2.1.33). Catalysed by 3-isopropylmalate/(R)-2-methylmalate dehydratase large subunit: leuC; 3-isopropylmalate/(R)-2-methylmalate dehydratase small subunit: leuD.
Step 3: (2R,3S)-3-Isopropylmalate => 4-Methyl-2-oxopentanoate. (2R,3S)-3-Isopropylmalate + NAD+ <=> (2S)-2-Isopropyl-3-oxosuccinate + NADH + H+ (R04426, EC 1.1.1.85). Catalysed by 3-isopropylmalate dehydrogenase: leuB (AW25_141). Then: 4-Methyl-2-oxopentanoate + CO2 <=> (2S)-2-Isopropyl-3-oxosuccinate (R01652). Non-enzymatic.

[Isoleucine biosynthesis, pyruvate => 2-oxobutanoate (module M00535, partly present)]
Step 1: Pyruvate => (R)-2-Methylmalate. Reaction R07399. No gene is listed for this step.
Step 2: (R)-2-Methylmalate => 2-Methylmaleate. (R)-2-Methylmalate <=> 2-Methylmaleate + H2O (R03896, EC 4.2.1.35). Catalysed by 3-isopropylmalate/(R)-2-methylmalate dehydratase large subunit: leuC; 3-isopropylmalate/(R)-2-methylmalate dehydratase small subunit: leuD.
Step 3: 2-Methylmaleate => D-erythro-3-Methylmalate. 2-Methylmaleate + H2O <=> D-erythro-3-Methylmalate (R03898, EC 4.2.1.35). Catalysed by 3-isopropylmalate/(R)-2-methylmalate dehydratase large subunit: leuC; 3-isopropylmalate/(R)-2-methylmalate dehydratase small subunit: leuD.
Step 4: D-erythro-3-Methylmalate => 2-Oxobutanoate. 2-Oxobutanoate + CO2 + NADH + H+ <=> D-erythro-3-Methylmalate + NAD+ (R00994, EC 1.1.1.85). Catalysed by 3-isopropylmalate dehydrogenase: leuB.

[Further reactions]
  L-Aspartate => 4-Phospho-L-aspartate. ATP + L-Aspartate <=> ADP + 4-Phospho-L-aspartate (R00480, EC 2.7.2.4). Catalysed by aspartate kinase: AW25_257.
  4-Phospho-L-aspartate => L-Aspartate 4-semialdehyde. L-Aspartate 4-semialdehyde + Orthophosphate + NADP+ <=> 4-Phospho-L-aspartate + NADPH + H+ (R02291, EC 1.2.1.11). Catalysed by aspartate-semialdehyde dehydrogenase: asd (AW25_1505).
  Links 2-Oxoglutarate + L-Phenylalanine and L-Glutamate + Phenylpyruvate. L-Phenylalanine + 2-Oxoglutarate <=> Phenylpyruvate + L-Glutamate (R00694, EC 2.6.1.1). Catalysed by aspartate aminotransferase: AW25_1624, AW25_262, AW25_861.
  Links 2-Oxoglutarate + L-Tyrosine and L-Glutamate + 3-(4-Hydroxyphenyl)pyruvate. L-Tyrosine + 2-Oxoglutarate <=> 3-(4-Hydroxyphenyl)pyruvate + L-Glutamate (R00734, EC 2.6.1.1). Catalysed by aspartate aminotransferase: AW25_1624, AW25_262, AW25_861.
  2-Oxoglutarate => Succinyl-CoA. 2-Oxoglutarate + CoA + NAD+ <=> Succinyl-CoA + CO2 + NADH + H+ (R08549, EC 1.2.1.105). Catalysed by 2-oxoglutarate dehydrogenase E1 component: sucA (AW25_354); dihydrolipoyl dehydrogenase: lpdA (AW25_509); 2-oxoglutarate dehydrogenase E2 component (dihydrolipoamide succinyltransferase): sucB (AW25_355).
  2-Oxoadipate => Glutaryl-CoA. 2-Oxoadipate + CoA + NAD+ <=> Glutaryl-CoA + CO2 + NADH + H+ (R01933, EC 1.2.1.-). Catalysed by dihydrolipoyl dehydrogenase: lpdA; 2-oxoglutarate dehydrogenase E2 component (dihydrolipoamide succinyltransferase): sucB.
  Pyruvate => Acetyl-CoA. Pyruvate + CoA + NAD+ <=> Acetyl-CoA + CO2 + NADH + H+ (R00209, EC 1.2.1.104). Catalysed by pyruvate dehydrogenase E1 component: aceE (AW25_507); dihydrolipoyl dehydrogenase: lpdA; pyruvate dehydrogenase E2 component (dihydrolipoyllysine-residue acetyltransferase): aceF (AW25_508).
  3-Methyl-2-oxobutanoic acid => 2-Methylpropanoyl-CoA. 3-Methyl-2-oxobutanoic acid + CoA + NAD+ <=> 2-Methylpropanoyl-CoA + CO2 + NADH + H+ (R01210, EC 1.2.1.25). Catalysed by dihydrolipoyl dehydrogenase: lpdA.
  2-Oxobutanoate <=> (S)-2-Aminobutanoate. (S)-2-Aminobutanoate + 2-Oxoglutarate <=> 2-Oxobutanoate + L-Glutamate (R10991, EC 2.6.1.42). Catalysed by branched-chain amino acid aminotransferase: ilvE.
  (S)-3-Methyl-2-oxopentanoic acid => (S)-2-Methylbutanoyl-CoA. (S)-3-Methyl-2-oxopentanoic acid + CoA + NAD+ <=> (S)-2-Methylbutanoyl-CoA + CO2 + NADH + H+ (R03171, EC 1.2.1.25). Catalysed by dihydrolipoyl dehydrogenase: lpdA.
  Oxaloacetate <=> L-Aspartate. L-Aspartate + 2-Oxoglutarate <=> Oxaloacetate + L-Glutamate (R00355, EC 2.6.1.1). Catalysed by aspartate aminotransferase: AW25_1624, AW25_262, AW25_861.
  alpha-Isopropylmalate => (2R,3S)-3-Isopropylmalate. (2R,3S)-3-Isopropylmalate <=> alpha-Isopropylmalate (R10170, EC 4.2.1.33). Catalysed by 3-isopropylmalate/(R)-2-methylmalate dehydratase large subunit: leuC; 3-isopropylmalate/(R)-2-methylmalate dehydratase small subunit: leuD.
  (2R,3S)-3-Isopropylmalate => 4-Methyl-2-oxopentanoate. (2R,3S)-3-Isopropylmalate + NAD+ <=> 4-Methyl-2-oxopentanoate + CO2 + NADH + H+ (R10052, EC 1.1.1.85). Catalysed by 3-isopropylmalate dehydrogenase: leuB.
  4-Methyl-2-oxopentanoate <=> L-Leucine. L-Leucine + 2-Oxoglutarate <=> 4-Methyl-2-oxopentanoate + L-Glutamate (R01090, EC 2.6.1.42). Catalysed by branched-chain amino acid aminotransferase: ilvE.
  4-Methyl-2-oxopentanoate => 3-Methylbutanoyl-CoA. 4-Methyl-2-oxopentanoate + CoA + NAD+ <=> 3-Methylbutanoyl-CoA + CO2 + NADH + H+ (R01651, EC 1.2.1.25). Catalysed by dihydrolipoyl dehydrogenase: lpdA.
  2-(2'-Methylthio)ethylmalic acid <=> 3-(2'-Methylthio)ethylmalic acid (R08620, EC 4.2.1.170). Catalysed by 3-isopropylmalate/(R)-2-methylmalate dehydratase large subunit: leuC.
  Links 2-Oxo-5-methylthiopentanoic acid and Homomethionine. 2-Oxo-5-methylthiopentanoic acid + L-Amino acid <=> Homomethionine + 2-Oxo acid (R08622, EC 2.6.1.-). Catalysed by branched-chain amino acid aminotransferase: ilvE.
  2-(3'-Methylthio)propylmalic acid <=> 3-(3'-Methylthio)propylmalic acid (R08624, EC 4.2.1.170). Catalysed by 3-isopropylmalate/(R)-2-methylmalate dehydratase large subunit: leuC.
  Links 2-Oxo-6-methylthiohexanoic acid and Dihomomethionine. 2-Oxo-6-methylthiohexanoic acid + L-Amino acid <=> Dihomomethionine + 2-Oxo acid (R08626, EC 2.6.1.-). Catalysed by branched-chain amino acid aminotransferase: ilvE.
  2-(4'-Methylthio)butylmalic acid <=> 3-(4'-Methylthio)butylmalic acid (R08628, EC 4.2.1.170). Catalysed by 3-isopropylmalate/(R)-2-methylmalate dehydratase large subunit: leuC.
  2-(5'-Methylthio)pentylmalic acid <=> 3-(5'-Methylthio)pentylmalic acid (R08634, EC 4.2.1.170). Catalysed by 3-isopropylmalate/(R)-2-methylmalate dehydratase large subunit: leuC.
  2-(6'-Methylthio)hexylmalic acid <=> 3-(6'-Methylthio)hexylmalic acid (R08641, EC 4.2.1.170). Catalysed by 3-isopropylmalate/(R)-2-methylmalate dehydratase large subunit: leuC.
  2-(7'-Methylthio)heptylmalic acid <=> 3-(7'-Methylthio)heptylmalic acid (R08645, EC 4.2.1.170). Catalysed by 3-isopropylmalate/(R)-2-methylmalate dehydratase large subunit: leuC.

[Modules complete in this genome]
  Valine/isoleucine biosynthesis, pyruvate => valine / 2-oxobutanoate => isoleucine (M00019)
  Citrate cycle, first carbon oxidation, oxaloacetate => 2-oxoglutarate (M00010)
  Citrate cycle, second carbon oxidation, 2-oxoglutarate => oxaloacetate (M00011)
  Leucine biosynthesis, 2-oxoisovalerate => 2-oxoisocaproate (M00432)
  Pyruvate oxidation, pyruvate => acetyl-CoA (M00307)
